Methionine and cysteine metabolism in Staphylococcus epidermidis VCU118
Subsystem of AGORA2 Staphylococcus epidermidis VCU118, a genome-scale metabolic model of Staphylococcus epidermidis VCU118, version 2.01. It holds 24 reactions and 32 genes.

- 5 Methyltetrahydropteroyltri L glutamate + S-Adenosyl-L-homocysteine + H+ <=> S-Adenosyl-L-methionine + Tetrahydropteroyltri L glutamate in the cytosol. Methyltransferase (EC 2.1.1.-), encoded by SEVCU118_RS04310.
- 3 S-Adenosyl-L-methionine <=> 3 5-Methylthioadenosine + 4 H+ + Nicotianamine in the cytosol. S-adenosyl-L-methionine:S-adenosyl-L-methionine 3-amino-3-carboxypropyltransferase, encoded by SEVCU118_RS05150 or WP_002486467.1 or cysK.
- S-Adenosyl-L-homocysteine + H2O <=> Adenosine + L-homocysteine in the cytosol. Adenosylhomocysteinase (EC 3.3.1.1), encoded by WP_002447473.1.
- L-homocysteine + L-serine => L-cystathionine + H2O in the cytosol. Cystathionine Beta-Synthase (EC 4.2.1.22), encoded by 904336.3.1355_5.peg or 904336.3.236_8.peg.
- L-cystathionine + H2O => 2-Oxobutanoate + L-cysteine + Ammonium in the cytosol. Cystathionine G-Lyase (EC 4.4.1.1), encoded by SEVCU118_RS10725.
- H2O + O-Succinyl-L-homoserine <=> 2-Oxobutanoate + H+ + Ammonium + Succinate in the cytosol. O-succinylhomoserine lyase (elimination), reversible (EC 4.2.99.9), encoded by WP_002447726.1 or WP_002487127.1 or SEVCU118_RS04295.
- L-cysteine + O-Succinyl-L-homoserine <=> L-cystathionine + H+ + Succinate in the cytosol. O-succinylhomoserine lyase reversible (EC 4.2.99.9), encoded by SEVCU118_RS04295 or WP_002487127.1 or WP_002447726.1.
- L-cystathionine + H2O => L-homocysteine + Ammonium + Pyruvate in the cytosol. cystathionine b-lyase (EC 4.4.1.8), encoded by 904336.3.1516_18.peg.
- 5 Methyltetrahydropteroyltri L glutamate + L-homocysteine => L-methionine + Tetrahydropteroyltri L glutamate in the cytosol. 5 methyltetrahydropteroyltriglutamate homocysteine S methyltransferase (EC 2.1.1.14), encoded by 904336.3.1514_18.peg.
- ATP + H2O + L-methionine => S-Adenosyl-L-methionine + phosphate + Diphosphate in the cytosol. Methionine Adenosyltransferase (EC 2.5.1.6), encoded by SEVCU118_RS00805.
- L-Methionine Sulfoxide + Reduced thioredoxin <=> H2O + L-methionine + Oxidized thioredoxin in the cytosol. L-methionine-S-oxide reductase, reversible (EC 1.8.4.13, 1.8.4.14), encoded by SEVCU118_RS06180 or SEVCU118_RS06680.
- O-Acetyl-L-serine + Reduced thioredoxin + thiosulfate(2-) <=> Acetate + L-cysteine + H+ + Sulfite + Oxidized thioredoxin in the cytosol. cysteine synthase (Thiosulfate) (EC 2.5.1.47), encoded by cysK or WP_002486467.1 or SEVCU118_RS05150.
- L-cysteine + H2O => Hydrogen sulfide + Ammonium + Pyruvate in the cytosol. Cysteine Desulfhydrase (EC 4.4.1.1), encoded by SEVCU118_RS10725 or (WP_002487130.1 or SEVCU118_RS04300).
- O-Acetyl-L-serine + Hydrogen sulfide => Acetate + L-cysteine + H+ in the cytosol. cysteine synthase (EC 2.5.1.47), encoded by 904336.3.1355_5.peg or 904336.3.236_8.peg.
- O-Acetyl-L-homoserine + L-cysteine => Acetate + L-cystathionine + H+ in the cytosol. O-Acetyl-L-homoserine succinate-lyase (adding cysteine) (EC 2.5.1.48), encoded by 904336.3.1517.peg.
- 3-mercaptopyruvate + Sulfite => Pyruvate + thiosulfate(2-) in the cytosol. 3-Mercaptopyruvate:Cyanide Sulfurtransferase (EC 2.8.1.2), encoded by SEVCU118_RS01095.
- S-Adenosyl-L-homocysteine + H2O <=> Adenine + S-Ribosyl-L-homocysteine in the cytosol. S-adenosylhomocysteine nucleosidase reversible (EC 3.2.2.9), encoded by SEVCU118_RS01745 and SEVCU118_RS01745.
- S-Ribosyl-L-homocysteine => 4,5-dihydroxy-2,3-pentanedione + L-homocysteine in the cytosol. S-ribosylhomocysteine cleavage enzyme (EC 4.4.1.21), encoded by SEVCU118_RS05030 or WP_002487064.1.
- Acetyl-CoA + L-homoserine <=> O-Acetyl-L-homoserine + CoA in the cytosol. homoserine O-trans-acetylase (EC 2.3.1.31), encoded by 904336.3.1779.peg.
- 3-Mercaptolactate + NAD+ <=> H+ + 3-mercaptopyruvate + NADH in the cytosol. 3-Mercaptolactate:NAD+ Oxidoreductase (EC 1.1.1.27), encoded by SEVCU118_RS07190 or WP_002458258.1.
- hydrogen cyanide + 3-mercaptopyruvate => H+ + Pyruvate + thiocyanate in the cytosol. 3-Mercaptopyruvate Sulfurtransferase (EC 2.8.1.2), encoded by SEVCU118_RS01095.
- Phosphoadenosine phosphosulfate + Reduced thioredoxin => 2 H+ + adenosine 3,5-bismonophosphate(4-) + Sulfite + Oxidized thioredoxin in the cytosol. RE3009C, encoded by SEVCU118_RS07035 and SEVCU118_RS07035.
- Acetyl-CoA + L-serine => O-Acetyl-L-serine + CoA in the cytosol. Serine acetyltransferase (EC 2.3.1.30), encoded by 904336.3.1115_3.peg or 904336.3.670_1.peg.
- L-serine => Ammonium + Pyruvate in the cytosol. L-Serine Ammonia-Lyase Ec:4.3.1.17, encoded by WP_001832363.1 or (SEVCU118_RS11070 and SEVCU118_RS11065).